Path2Models BMID000000141108: One carbon pool by folate
Organism: Aspergillus oryzae (strain ATCC 42149 / RIB 40)
25 reactions and 15 genes.
The model assigns no subsystems; reactions are grouped by the KEGG pathway of their KEGG reaction, so a group may be only a fragment of its pathway. Arrows are two-way because the pipeline did not curate directions.

- (6R)-5,10-methylenetetrahydrofolate + dUMP <=> dTMP + dihydrofolate(2-) in the intracellular. 5,10-Methylenetetrahydrofolate:dUMP C-methyltransferase (EC 2.1.1.45), encoded by AOR_1_116044.
- H(+) + NADH(2-) + dihydrofolate(2-) <=> (6S)-5,6,7,8-tetrahydrofolate + NAD(+) in the intracellular. 5,6,7,8-tetrahydrofolate:NAD+ oxidoreductase (EC 1.5.1.3), encoded by AOR_1_592084.
- (6R)-5,10-methylenetetrahydrofolate + NAD(+) <=> NADH(2-) + (6R)-5,10-methenyltetrahydrofolate in the intracellular. 5,10-methylenetetrahydrofolate:NAD+ oxidoreductase (EC 1.5.1.15, 1.5.1.5), encoded by AOR_1_1074174 or AOR_1_2438174.
- H2O + N(1)-(5-phospho-D-ribosyl)glycinamide(1-) + (6R)-5,10-methenyltetrahydrofolate <=> 2 H(+) + N(2)-formyl-N(1)-(5-phospho-D-ribosyl)glycinamide(2-) + (6S)-5,6,7,8-tetrahydrofolate in the intracellular. R04326 (EC 2.1.2.2), encoded by AOR_1_930054.
- H(+) + N(2)-formyl-N(1)-(5-phospho-D-ribosyl)glycinamide(2-) + (6S)-5,6,7,8-tetrahydrofolate <=> 10-formyltetrahydrofolate(2-) + N(1)-(5-phospho-D-ribosyl)glycinamide(1-) in the intracellular. 10-Formyltetrahydrofolate:5'-phosphoribosylglycinamide formyltransferase (EC 2.1.2.2), encoded by AOR_1_930054 or AOR_1_1398144 or AOR_1_2438174.
- 10-formyltetrahydrofolate(2-) + 5-amino-1-(5-phospho-D-ribosyl)imidazole-4-carboxamide(2-) <=> 5-formamido-1-(5-phospho-D-ribosyl)imidazole-4-carboxamide(2-) + (6S)-5,6,7,8-tetrahydrofolate in the intracellular. 10-Formyltetrahydrofolate:5'-phosphoribosyl-5-amino-4-imidazolecarboxamide formyltransferase (EC 2.1.2.3), encoded by AOR_1_1398144 or AOR_1_2438174 or AOR_1_930054.
- (6R)-5,10-methylenetetrahydrofolate + H2O + glycine <=> L-serine + (6S)-5,6,7,8-tetrahydrofolate in the intracellular. 5,10-Methylenetetrahydrofolate:glycine hydroxymethyltransferase (EC 2.1.2.1), encoded by AOR_1_2260174 or AOR_1_562074.
- NH4(+) + dihydrolipoylprotein + (6R)-5,10-methylenetetrahydrofolate <=> (6S)-5,6,7,8-tetrahydrofolate + S(8)-aminomethyldihydrolipoylprotein in the intracellular. S-aminomethyldihydrolipoylprotein:(6S)-tetrahydrofolate aminomethyltransferase (ammonia-forming) (EC 2.1.2.10), encoded by AOR_1_562074 or AOR_1_2260174.
- H2O + 10-formyltetrahydrofolate(2-) <=> H(+) + formate + (6S)-5,6,7,8-tetrahydrofolate in the intracellular. 10-Formyltetrahydrofolate amidohydrolase (EC 3.5.1.10), encoded by AOR_1_1950144.
- ATP + formate + (6S)-5,6,7,8-tetrahydrofolate <=> 10-formyltetrahydrofolate(2-) + ADP + phosphate in the intracellular. Formate:tetrahydrofolate ligase (ADP-forming) (EC 3.5.4.9, 6.3.4.3), encoded by AOR_1_2438174 or AOR_1_1398144 or AOR_1_930054.
- H2O + (6R)-5,10-methenyltetrahydrofolate <=> H(+) + 10-formyltetrahydrofolate(2-) in the intracellular. 5,10-Methenyltetrahydrofolate 5-hydrolase (decyclizing) (EC 3.5.4.9, 6.3.4.3), encoded by AOR_1_2438174.
- (6S)-5,6,7,8-tetrahydrofolate + N-formylmethionyl-tRNA(fMet) <=> 10-formyltetrahydrofolate(2-) + Met-tRNA(Met) in the intracellular. 10-Formyltetrahydrofolate:L-methionyl-tRNA N-formyltransferase (EC 2.1.2.9), encoded by AOR_1_128154.
- H(+) + dihydrofolate(2-) + NADPH <=> NADP(+) + (6S)-5,6,7,8-tetrahydrofolate in the intracellular. 5,6,7,8-tetrahydrofolate:NADP+ oxidoreductase (EC 1.5.1.3), encoded by AOR_1_592084.
- H(+) + NADPH + folate <=> dihydrofolate(2-) + NADP(+) in the intracellular. dihydrofolate:NADP+ oxidoreductase (EC 1.5.1.3), encoded by AOR_1_592084.
- H(+) + NADH(2-) + folate <=> dihydrofolate(2-) + NAD(+) in the intracellular. dihydrofolate:NAD+ oxidoreductase (EC 1.5.1.3), encoded by AOR_1_592084.
- H(+) + NADH(2-) + (6R)-5,10-methylenetetrahydrofolate <=> 5-methyltetrahydrofolate(2-) + NAD(+) in the intracellular. 5-methyltetrahydrofolate:NAD+ oxidoreductase (EC 1.5.1.20), encoded by AOR_1_914134 or AOR_1_952014.
- H(+) + (6R)-5,10-methylenetetrahydrofolate + NADPH <=> 5-methyltetrahydrofolate(2-) + NADP(+) in the intracellular. 5-methyltetrahydrofolate:NADP+ oxidoreductase (EC 1.5.1.20, 1.7.99.5), encoded by AOR_1_914134 or AOR_1_952014.
- L-methionine zwitterion + (6S)-5,6,7,8-tetrahydrofolate <=> homocysteine zwitterion + 5-methyltetrahydrofolate(2-) in the intracellular. 5-Methyltetrahydrofolate:L-homocysteine S-methyltransferase (EC 2.1.1.13, 2.1.1.14), encoded by AOR_1_1466144 or AOR_1_176024.
- 2 H(+) + 2 reduced ferredoxin + (6R)-5,10-methylenetetrahydrofolate <=> 2 oxidized ferredoxin + 5-methyltetrahydrofolate(2-) in the intracellular. 5-methyltetrahydrofolate:ferredoxin oxidoreductase (EC 1.5.7.1), encoded by AOR_1_914134 or AOR_1_952014.
- (6R)-5,10-methylenetetrahydrofolate + NADP(+) <=> (6R)-5,10-methenyltetrahydrofolate + NADPH in the intracellular. 5,10-methylenetetrahydrofolate:NADP+ oxidoreductase (EC 1.5.1.5), encoded by AOR_1_2438174 or AOR_1_1074174.
- H(+) + ATP + 5-Formyltetrahydrofolate <=> H(+) + (6R)-5,10-methenyltetrahydrofolate + ADP + phosphate in the intracellular. 5-Formyltetrahydrofolate cyclo-ligase (ADP-forming) (EC 6.3.3.2), encoded by AOR_1_814174.
- H2O + (6R)-5,10-methenyltetrahydrofolate <=> H(+) + 5-Formyltetrahydrofolate in the intracellular. S-Aminomethyldihydrolipoylprotein:(6S)-tetrahydrofolate aminomethyltransferase (ammonia-forming) (EC 2.1.2.10), encoded by AOR_1_562074.
- 2 H(+) + 2 NADPH + folate <=> 2 NADP(+) + (6S)-5,6,7,8-tetrahydrofolate in the intracellular. 5,6,7,8-tetrahydrofolate:NADP+ oxidoreductase (EC 1.5.1.3), encoded by AOR_1_592084.
- 2 H(+) + 2 NADH(2-) + folate <=> (6S)-5,6,7,8-tetrahydrofolate + 2 NAD(+) in the intracellular. 5,6,7,8-tetrahydrofolate:NAD+ oxidoreductase (EC 1.5.1.3), encoded by AOR_1_592084.
- D-alanine zwitterion + (6R)-5,10-methylenetetrahydrofolate + H2O <=> 2-methylserine zwitterion + (6S)-5,6,7,8-tetrahydrofolate in the intracellular. 5,10-Methylenetetrahydrofolate:D-alanine 2-hydroxymethyltransferase (EC 2.1.2.7), encoded by AOR_1_2260174 or AOR_1_562074.

Genes: AOR_1_930054, AOR_1_1398144, AOR_1_2438174, AOR_1_116044, AOR_1_2260174, AOR_1_562074, AOR_1_1950144, AOR_1_1074174, AOR_1_592084, AOR_1_914134, AOR_1_952014, AOR_1_814174, AOR_1_128154, AOR_1_1466144, AOR_1_176024